One subsystem of tarmodelcandida_based on seq (hongzhonglu/AlphaGEM), a genome-scale metabolic model of an organism or community that the file does not name: 8 reactions.

reaction | equation | compartment | EC | gene rule | PMID
1-phosphatidyl-1D-myo-inositol (1-16:0, 2-16:1) transport, ER membrane-nucleus | 1-phosphatidyl-1D-myo-inositol (1-16:0, 2-16:1) [erm] <-> 1-phosphatidyl-1D-myo-inositol (1-16:0, 2-16:1) [nucleus] | several | - | - | -
1-phosphatidyl-1D-myo-inositol (1-16:1, 2-16:1) transport, ER membrane-nucleus | 1-phosphatidyl-1D-myo-inositol (1-16:1, 2-16:1) [erm] <-> 1-phosphatidyl-1D-myo-inositol (1-16:1, 2-16:1) [nucleus] | several | - | - | -
1-phosphatidyl-1D-myo-inositol (1-18:0, 2-16:1) transport, ER membrane-nucleus | 1-phosphatidyl-1D-myo-inositol (1-18:0, 2-16:1) [erm] <-> 1-phosphatidyl-1D-myo-inositol (1-18:0, 2-16:1) [nucleus] | several | - | - | -
1-phosphatidyl-1D-myo-inositol (1-18:1, 2-16:1) transport, ER membrane-nucleus | 1-phosphatidyl-1D-myo-inositol (1-18:1, 2-16:1) [erm] <-> 1-phosphatidyl-1D-myo-inositol (1-18:1, 2-16:1) [nucleus] | several | - | - | -
1-phosphatidyl-1D-myo-inositol (1-16:0, 2-18:1) transport, ER membrane-nucleus | 1-phosphatidyl-1D-myo-inositol (1-16:0, 2-18:1) [erm] <-> 1-phosphatidyl-1D-myo-inositol (1-16:0, 2-18:1) [nucleus] | several | - | - | -
1-phosphatidyl-1D-myo-inositol (1-16:1, 2-18:1) transport, ER membrane-nucleus | 1-phosphatidyl-1D-myo-inositol (1-16:1, 2-18:1) [erm] <-> 1-phosphatidyl-1D-myo-inositol (1-16:1, 2-18:1) [nucleus] | several | - | - | -
1-phosphatidyl-1D-myo-inositol (1-18:0, 2-18:1) transport, ER membrane-nucleus | 1-phosphatidyl-1D-myo-inositol (1-18:0, 2-18:1) [erm] <-> 1-phosphatidyl-1D-myo-inositol (1-18:0, 2-18:1) [nucleus] | several | - | - | -
1-phosphatidyl-1D-myo-inositol (1-18:1, 2-18:1) transport, ER membrane-nucleus | 1-phosphatidyl-1D-myo-inositol (1-18:1, 2-18:1) [erm] <-> 1-phosphatidyl-1D-myo-inositol (1-18:1, 2-18:1) [nucleus] | several | - | - | -

Subsystem: Transport [erm, n]